CS_bin_20_pep (JianfengLiu1/Biohydrogen_GEMs_iMeta): Sterol Biosynthesis
Organism: an organism or community that the file does not name
4 reactions and 1 gene.
The model file names no subsystems; reactions are grouped by the subsystem or pathway that their identifiers have in BiGG, VMH, KEGG or MetaCyc, so a group may be only a fragment of its pathway.

- CoA + R Mevalonate + 2 NADP+ <=> 2 H+ + Hydroxymethylglutaryl CoA + 2 NADPH in the cytosol. Hydroxymethylglutaryl CoA reductase (EC 1.1.1.34), no gene assigned.
- ATP + R Mevalonate => R 5 Phosphomevalonate + ADP + H+ in the cytosol. Mevalonate kinase  atp (EC 2.7.1.36), encoded by CS_bin_20_GM001604.
- R 5 Phosphomevalonate + ATP => R 5 Diphosphomevalonate + ADP in the cytosol. Phosphomevalonate kinase (EC 2.7.4.2), no gene assigned.
- R 5 Diphosphomevalonate + ATP => ADP + CO2 + Isopentenyl diphosphate + Phosphate in the cytosol. Diphosphomevalonate decarboxylase (EC 4.1.1.33), no gene assigned.